A KEGG organism pathway
Organism: Bacillus sp. BH072 (Prokaryotes > Bacteria > Bacilli > Bacillus)
Derived from the reference map by orthology, which does not show that the pathway is active here.

[Reactions]
- Malonyl-CoA + Acyl-carrier protein => Malonyl-[acyl-carrier protein]. Malonyl-CoA + Acyl-carrier protein <=> CoA + Malonyl-[acyl-carrier protein] (R01626, EC 2.3.1.39). Catalysed by [acyl-carrier-protein] S-malonyltransferase: OY17_10945, OY17_12230.
- Apo-[acyl-carrier protein] => Acyl-carrier protein. CoA + Apo-[acyl-carrier protein] <=> Adenosine 3',5'-bisphosphate + Acyl-carrier protein (R01625, EC 2.7.8.7). Catalysed by holo-[acyl-carrier protein] synthase: OY17_05110.

[Other genes on the map]
- OY17_10955: acyl carrier protein [K02078]
- OY17_14300: acyl carrier protein [K02078]

The pathway described above: Mycolic acid biosynthesis - Bacillus sp. BH072
KEGG pathway bacb00074
Class: Metabolism > Lipid metabolism
